Pathway: Riboflavin metabolism - Helicobacter pylori oki112
KEGG pathway hpyc00740
Organism: Helicobacter pylori oki112 (Prokaryotes > Bacteria > Campylobacterota > Helicobacter)
The steps and any description are KEGG's general ones. This genome's genes are matched to them by orthology.
Class: Metabolism > Metabolism of cofactors and vitamins

[Riboflavin biosynthesis, plants and bacteria, GTP => riboflavin/FMN/FAD (module M00125, partly present)]
(1) GTP => 2,5-Diamino-6-(5-phospho-D-ribosylamino)pyrimidin-4(3H)-one. GTP + 4 H2O <=> Formate + 2,5-Diamino-6-(5-phospho-D-ribosylamino)pyrimidin-4(3H)-one + 2 Orthophosphate (R00425, EC 3.5.4.25). Catalysed by GTP cyclohydrolase II: HPOKI112_03020; 3,4-dihydroxy 2-butanone 4-phosphate synthase / GTP cyclohydrolase II: HPOKI112_03010.
(2) 2,5-Diamino-6-(5-phospho-D-ribosylamino)pyrimidin-4(3H)-one => 5-Amino-6-(5'-phosphoribosylamino)uracil. 2,5-Diamino-6-(5-phospho-D-ribosylamino)pyrimidin-4(3H)-one + H2O <=> 5-Amino-6-(5'-phosphoribosylamino)uracil + Ammonia (R03459, EC 3.5.4.26). Catalysed by diaminohydroxyphosphoribosylaminopyrimidine deaminase / 5-amino-6-(5-phosphoribosylamino)uracil reductase: HPOKI112_07625.
(3) 5-Amino-6-(5'-phosphoribosylamino)uracil => 5-Amino-6-(5'-phospho-D-ribitylamino)uracil. 5-Amino-6-(5'-phospho-D-ribitylamino)uracil + NADP+ <=> 5-Amino-6-(5'-phosphoribosylamino)uracil + NADPH + H+ (R03458, EC 1.1.1.193). Catalysed by diaminohydroxyphosphoribosylaminopyrimidine deaminase / 5-amino-6-(5-phosphoribosylamino)uracil reductase: HPOKI112_07625.
(4) 5-Amino-6-(5'-phospho-D-ribitylamino)uracil => 5-Amino-6-(1-D-ribitylamino)uracil. Reaction R07280. No gene is listed for this step.
(5) New starting compound: D-Ribulose 5-phosphate => L-3,4-Dihydroxybutan-2-one 4-phosphate. D-Ribulose 5-phosphate <=> L-3,4-Dihydroxybutan-2-one 4-phosphate + Formate (R07281, EC 4.1.99.12). Catalysed by 3,4-dihydroxy 2-butanone 4-phosphate synthase / GTP cyclohydrolase II: HPOKI112_03010.
(6) 5-Amino-6-(1-D-ribitylamino)uracil + L-3,4-Dihydroxybutan-2-one 4-phosphate => 6,7-Dimethyl-8-(D-ribityl)lumazine. 5-Amino-6-(1-D-ribitylamino)uracil + L-3,4-Dihydroxybutan-2-one 4-phosphate <=> 6,7-Dimethyl-8-(D-ribityl)lumazine + 2 H2O + Orthophosphate (R04457, EC 2.5.1.78). Catalysed by 6,7-dimethyl-8-ribityllumazine synthase: ribH (HPOKI112_00010).
(7) 6,7-Dimethyl-8-(D-ribityl)lumazine => Riboflavin. 2 6,7-Dimethyl-8-(D-ribityl)lumazine <=> Riboflavin + 5-Amino-6-(1-D-ribitylamino)uracil (R00066, EC 2.5.1.9). Catalysed by riboflavin synthase: HPOKI112_08105.
(8) Riboflavin => FMN. ATP + Riboflavin <=> ADP + FMN (R00549, EC 2.7.1.26). Catalysed by riboflavin kinase / FMN adenylyltransferase: HPOKI112_02090.
(9) FMN => FAD. ATP + FMN <=> Diphosphate + FAD (R00161, EC 2.7.7.2). Catalysed by riboflavin kinase / FMN adenylyltransferase: HPOKI112_02090.

[Further reactions]
- Dimethylallyl phosphate + Reduced FMN => Prenylated FMNH2. Dimethylallyl phosphate + Reduced FMN <=> Prenylated FMNH2 + Orthophosphate (R11225, EC 2.5.1.129). Catalysed by flavin prenyltransferase: HPOKI112_07480.
- Prenol => Dimethylallyl phosphate. Prenol + ATP <=> Dimethylallyl phosphate + ADP (R12897, EC 2.7.1.-). Catalysed by hydroxyethylthiazole kinase: HPOKI112_02790.
